Glycerophospholipid metabolism in Thermodesulfatator indicus DSM 15286
Subsystem of KBase model GCF_000217795.1, a genome-scale metabolic model of Thermodesulfatator indicus DSM 15286. It holds 54 reactions and 10 genes.
The model file names no subsystems; reactions are grouped by the subsystem or pathway that their identifiers have in BiGG, VMH, KEGG or MetaCyc, so a group may be only a fragment of its pathway.

- H2O + Glycerophosphoglycerol → H+ + Glycerol-3-phosphate + Glycerol in the cytosol. Glycerophosphodiester phosphodiesterase (Glycerophosphoglycerol) (EC 3.1.4.46), encoded by THEIN_RS03415.
- NADP + Glycerol-3-phosphate ⇌ NADPH + H+ + Glycerone-phosphate in the cytosol. sn-Glycerol-3-phosphate:NADP+ 2-oxidoreductase (EC 1.1.1.94), encoded by THEIN_RS07985. KEGG R00844.
- NAD + Glycerol-3-phosphate ⇌ NADH + H+ + Glycerone-phosphate in the cytosol. sn-Glycerol-3-phosphate:NAD+ 2-oxidoreductase (EC 1.1.1.8, 1.1.1.94), encoded by THEIN_RS07985. KEGG R00842.
- H+ + Glycerol-3-phosphate + Octadecanoyl-ACP → ACP + 1-octadecanoyl-sn-glycerol 3-phosphate in the cytosol. glycerol-3-phosphate acyltransferase (C18:0) (EC 2.3.1.15), encoded by THEIN_RS07060 and THEIN_RS08775.
- 2 H+ + Octadecanoyl-ACP + 1-octadecanoyl-sn-glycerol 3-phosphate → ACP + 1,2-dioctadecanoyl-sn-glycerol 3-phosphate in the cytosol. 1-octadecanoyl-sn-glycerol 3-phosphate O-acyltransferase (n-C18:0) (EC 2.3.1.51), encoded by THEIN_RS01320.
- CTP + 1,2-dioctadecanoyl-sn-glycerol 3-phosphate ⇌ PPi + H+ + CDP-1,2-dioctadecanoylglycerol in the cytosol. CDP-diacylglycerol synthetase (n-C18:0) (EC 2.7.7.41), encoded by THEIN_RS11840.
- L-Serine + CDP-1,2-dioctadecanoylglycerol → CMP + 2 H+ + phosphatidylserine dioctadecanoyl in the cytosol. Phosphatidylserine syntase (n-C18:0) (EC 2.7.8.8), encoded by THEIN_RS02700.
- 2 H+ + phosphatidylserine dioctadecanoyl ⇌ CO2 + phosphatidylethanolamine dioctadecanoyl in the cytosol. Phosphatidylserine decarboxylase (n-C18:0) (EC 4.1.1.65), encoded by THEIN_RS02695.
- Glycerol-3-phosphate + CDP-1,2-dioctadecanoylglycerol ⇌ CMP + Phosphatidylglycerophosphate dioctadecanoyl in the cytosol. Phosphatidylglycerol synthase (n-C18:0) (EC 2.7.8.5), encoded by THEIN_RS04285.
- H2O + Phosphatidylglycerophosphate dioctadecanoyl → Phosphate + H+ + Phosphatidylglycerol dioctadecanoyl in the cytosol. phosphatidylglycerol phosphate phosphatase (n-C18:0) (EC 3.1.3.27), encoded by THEIN_RS04640.
- Glycerol-3-phosphate + CDP-1,2-dihexadecanoylglycerol ⇌ CMP + Phosphatidylglycerophosphate dihexadecanoyl in the cytosol. Phosphatidylglycerol synthase (n-C16:0) (EC 2.7.8.5), encoded by THEIN_RS04285.
- H2O + Phosphatidylglycerophosphate dihexadecanoyl → Phosphate + H+ + Phosphatidylglycerol dihexadecanoyl in the cytosol. phosphatidylglycerol phosphate phosphatase (n-C16:0) (EC 3.1.3.27), encoded by THEIN_RS04640.
- Glycerol-3-phosphate + CDP-1,2-dioctadec-11-enoylglycerol ⇌ CMP + Phosphatidylglycerophosphate dioctadec-11-enoyl in the cytosol. Phosphatidylglycerol synthase (n-C18:1) (EC 2.7.8.5), encoded by THEIN_RS04285.
- H2O + Phosphatidylglycerophosphate dioctadec-11-enoyl → Phosphate + H+ + Phosphatidylglycerol dioctadec-11-enoyl in the cytosol. phosphatidylglycerol phosphate phosphatase (n-C18:1) (EC 3.1.3.27), encoded by THEIN_RS04640.
- Glycerol-3-phosphate + Dodecanoyl-ACP → ACP + 1-dodecanoyl-sn-glycerol 3-phosphate in the cytosol. glycerol-3-phosphate acyltransferase (C12:0) (EC 2.3.1.15), encoded by THEIN_RS07060 and THEIN_RS08775.
- H+ + Dodecanoyl-ACP + 1-dodecanoyl-sn-glycerol 3-phosphate → ACP + 1,2-didodecanoyl-sn-glycerol 3-phosphate in the cytosol. 1-tetradecanoyl-sn-glycerol 3-phosphate O-acyltransferase (n-C12:0) (EC 2.3.1.51), encoded by THEIN_RS01320.
- CTP + 1,2-didodecanoyl-sn-glycerol 3-phosphate ⇌ PPi + H+ + CDP-1,2-didodecanoylglycerol in the cytosol. CDP-diacylglycerol synthetase (n-C12:0) (EC 2.7.7.41), encoded by THEIN_RS11840.
- L-Serine + CDP-1,2-didodecanoylglycerol → CMP + 2 H+ + phosphatidylserine didodecanoyl in the cytosol. Phosphatidylserine syntase (n-C12:0) (EC 2.7.8.8), encoded by THEIN_RS02700.
- 2 H+ + phosphatidylserine didodecanoyl ⇌ CO2 + phosphatidylethanolamine didodecanoyl in the cytosol. Phosphatidylserine decarboxylase (n-C12:0) (EC 4.1.1.65), encoded by THEIN_RS02695.
- Glycerol-3-phosphate + CDP-1,2-didodecanoylglycerol ⇌ CMP + Phosphatidylglycerophosphate didodecanoyl in the cytosol. Phosphatidylglycerol synthase (n-C12:0) (EC 2.7.8.5), encoded by THEIN_RS04285.
- H2O + Phosphatidylglycerophosphate didodecanoyl → Phosphate + H+ + Phosphatidylglycerol didodecanoyl in the cytosol. phosphatidylglycerol phosphate phosphatase (n-C14:0) (EC 3.1.3.27), encoded by THEIN_RS04640.
- Glycerol-3-phosphate + Myristoyl-ACP → ACP + 1-tetradecanoyl-sn-glycerol 3-phosphate in the cytosol. glycerol-3-phosphate acyltransferase (C14:0) (EC 2.3.1.15), encoded by THEIN_RS07060 and THEIN_RS08775.
- H+ + Myristoyl-ACP + 1-tetradecanoyl-sn-glycerol 3-phosphate → ACP + 1,2-ditetradecanoyl-sn-glycerol 3-phosphate in the cytosol. 1-tetradecanoyl-sn-glycerol 3-phosphate O-acyltransferase (n-C14:0) (EC 2.3.1.51), encoded by THEIN_RS01320.
- CTP + 1,2-ditetradecanoyl-sn-glycerol 3-phosphate ⇌ PPi + H+ + CDP-1,2-ditetradecanoylglycerol in the cytosol. CDP-diacylglycerol synthetase (n-C14:0) (EC 2.7.7.41), encoded by THEIN_RS11840.
- L-Serine + CDP-1,2-ditetradecanoylglycerol → CMP + 2 H+ + phosphatidylserine ditetradecanoyl in the cytosol. Phosphatidylserine syntase (n-C14:0) (EC 2.7.8.8), encoded by THEIN_RS02700.
- 2 H+ + phosphatidylserine ditetradecanoyl ⇌ CO2 + phosphatidylethanolamine ditetradecanoyl in the cytosol. Phosphatidylserine decarboxylase (n-C14:0) (EC 4.1.1.65), encoded by THEIN_RS02695.
- Glycerol-3-phosphate + CDP-1,2-ditetradecanoylglycerol ⇌ CMP + Phosphatidylglycerophosphate ditetradecanoyl in the cytosol. Phosphatidylglycerol synthase (n-C14:0) (EC 2.7.8.5), encoded by THEIN_RS04285.
- H2O + Phosphatidylglycerophosphate ditetradecanoyl → Phosphate + H+ + Phosphatidylglycerol ditetradecanoyl in the cytosol. phosphatidylglycerol phosphate phosphatase (n-C14:0) (EC 3.1.3.27), encoded by THEIN_RS04640.
- 2 H+ + Glycerol-3-phosphate + Octadecenoyl-ACP → ACP + 1-octadec-11-enoyl-sn-glycerol 3-phosphate in the cytosol. glycerol-3-phosphate acyltransferase (C18:1) (EC 2.3.1.15), encoded by THEIN_RS07060 and THEIN_RS08775.
- H+ + Octadecenoyl-ACP + 1-octadec-11-enoyl-sn-glycerol 3-phosphate → ACP + 1,2-dioctadec-11-enoyl-sn-glycerol 3-phosphate in the cytosol. 1-octadec-7-enoyl-sn-glycerol 3-phosphate O-acyltransferase (n-C18:1) (EC 2.3.1.51), encoded by THEIN_RS01320.
- CTP + 1,2-dioctadec-11-enoyl-sn-glycerol 3-phosphate ⇌ PPi + H+ + CDP-1,2-dioctadec-11-enoylglycerol in the cytosol. CDP-diacylglycerol synthetase (n-C18:1) (EC 2.7.7.41), encoded by THEIN_RS11840.
- L-Serine + CDP-1,2-dioctadec-11-enoylglycerol → CMP + 2 H+ + phosphatidylserine dioctadec-11-enoyl in the cytosol. Phosphatidylserine syntase (n-C18:1) (EC 2.7.8.8), encoded by THEIN_RS02700.
- 2 H+ + phosphatidylserine dioctadec-11-enoyl ⇌ CO2 + phosphatidylethanolamine dioctadec-11-enoyl in the cytosol. Phosphatidylserine decarboxylase (n-C18:1) (EC 4.1.1.65), encoded by THEIN_RS02695.
- Glycerol-3-phosphate + CDP-1,2-ditetradec-7-enoylglycerol ⇌ CMP + Phosphatidylglycerophosphate ditetradec-7-enoyl in the cytosol. Phosphatidylglycerol synthase (n-C14:1) (EC 2.7.8.5), encoded by THEIN_RS04285.
- H2O + Phosphatidylglycerophosphate ditetradec-7-enoyl → Phosphate + H+ + Phosphatidylglycerol ditetradec-7-enoyl in the cytosol. phosphatidylglycerol phosphate phosphatase (n-C14:1) (EC 3.1.3.27), encoded by THEIN_RS04640.
- 2 H+ + Glycerol-3-phosphate + Tetradecenoyl-ACP → ACP + 1-tetradec-7-enoyl-sn-glycerol 3-phosphate in the cytosol. glycerol-3-phosphate acyltransferase (C14:1) (EC 2.3.1.15), encoded by THEIN_RS07060 and THEIN_RS08775.
- H+ + Tetradecenoyl-ACP + 1-tetradec-7-enoyl-sn-glycerol 3-phosphate → ACP + 1,2-ditetradec-7-enoyl-sn-glycerol 3-phosphate in the cytosol. 1-tetradec-7-enoyl-sn-glycerol 3-phosphate O-acyltransferase (n-C14:1) (EC 2.3.1.51), encoded by THEIN_RS01320.
- CTP + 1,2-ditetradec-7-enoyl-sn-glycerol 3-phosphate ⇌ PPi + H+ + CDP-1,2-ditetradec-7-enoylglycerol in the cytosol. CDP-diacylglycerol synthetase (n-C14:1) (EC 2.7.7.41), encoded by THEIN_RS11840.
- L-Serine + CDP-1,2-ditetradec-7-enoylglycerol → CMP + 2 H+ + phosphatidylserine ditetradec-7-enoyl in the cytosol. Phosphatidylserine syntase (n-C14:1) (EC 2.7.8.8), encoded by THEIN_RS02700.
- 2 H+ + phosphatidylserine ditetradec-7-enoyl ⇌ CO2 + phosphatidylethanolamine ditetradec-7-enoyl in the cytosol. Phosphatidylserine decarboxylase (n-C14:1) (EC 4.1.1.65), encoded by THEIN_RS02695.
- 2 H+ + Glycerol-3-phosphate + Hexadecenoyl-ACP → ACP + 1-hexadec-9-enoyl-sn-glycerol 3-phosphate in the cytosol. glycerol-3-phosphate acyltransferase (C16:1) (EC 2.3.1.15), encoded by THEIN_RS07060 and THEIN_RS08775.
- H+ + Hexadecenoyl-ACP + 1-hexadec-9-enoyl-sn-glycerol 3-phosphate → ACP + 1,2-dihexadec-9-enoyl-sn-glycerol 3-phosphate in the cytosol. 1-hexadec-7-enoyl-sn-glycerol 3-phosphate O-acyltransferase (n-C16:1) (EC 2.3.1.51), encoded by THEIN_RS01320.
- CTP + 1,2-dihexadec-9-enoyl-sn-glycerol 3-phosphate ⇌ PPi + H+ + CDP-1,2-dihexadec-9-enoylglycerol in the cytosol. CDP-diacylglycerol synthetase (n-C16:1) (EC 2.7.7.41), encoded by THEIN_RS11840.
- L-Serine + CDP-1,2-dihexadec-9-enoylglycerol → CMP + 2 H+ + phosphatidylserine dihexadec-9-enoyl in the cytosol. Phosphatidylserine syntase (n-C16:1) (EC 2.7.8.8), encoded by THEIN_RS02700.
- 2 H+ + phosphatidylserine dihexadec-9-enoyl ⇌ CO2 + phosphatidylethanolamine dihexadec-9enoyl in the cytosol. Phosphatidylserine decarboxylase (n-C16:1) (EC 4.1.1.65), encoded by THEIN_RS02695.
- Glycerol-3-phosphate + CDP-1,2-dihexadec-9-enoylglycerol ⇌ CMP + Phosphatidylglycerophosphate dihexadec-9-enoyl in the cytosol. Phosphatidylglycerol synthase (n-C16:1) (EC 2.7.8.5), encoded by THEIN_RS04285.
- H2O + Phosphatidylglycerophosphate dihexadec-9-enoyl → Phosphate + H+ + Phosphatidylglycerol dihexadec-9-enoyl in the cytosol. phosphatidylglycerol phosphate phosphatase (n-C16:1) (EC 3.1.3.27), encoded by THEIN_RS04640.
- 2 H+ + Glycerol-3-phosphate + Palmitoyl-ACP → ACP + 1-hexadecanoyl-sn-glycerol 3-phosphate in the cytosol. glycerol-3-phosphate acyltransferase (C16:0) (EC 2.3.1.15), encoded by THEIN_RS07060 and THEIN_RS08775.
- H+ + Palmitoyl-ACP + 1-hexadecanoyl-sn-glycerol 3-phosphate → ACP + 1,2-dihexadecanoyl-sn-glycerol 3-phosphate in the cytosol. 1-hexadecanoyl-sn-glycerol 3-phosphate O-acyltransferase (n-C16:0) (EC 2.3.1.51), encoded by THEIN_RS01320.
- CTP + 1,2-dihexadecanoyl-sn-glycerol 3-phosphate ⇌ PPi + H+ + CDP-1,2-dihexadecanoylglycerol in the cytosol. CDP-diacylglycerol synthetase (n-C16:0) (EC 2.7.7.41), encoded by THEIN_RS11840.
- L-Serine + CDP-1,2-dihexadecanoylglycerol → CMP + 2 H+ + phosphatidylserine dihexadecanoyl in the cytosol. Phosphatidylserine syntase (n-C16:0) (EC 2.7.8.8), encoded by THEIN_RS02700.
- 2 H+ + phosphatidylserine dihexadecanoyl ⇌ CO2 + phosphatidylethanolamine dihexadecanoyl in the cytosol. Phosphatidylserine decarboxylase (n-C16:0) (EC 4.1.1.65), encoded by THEIN_RS02695.
- H2O + Glycerophosphocholine → H+ + Glycerol-3-phosphate + Choline in the cytosol. sn-Glycero-3-phosphocholine glycerophosphohydrolase (EC 3.1.4.2, 3.1.4.46), encoded by THEIN_RS03415. KEGG R01030.
- H2O + Glycerophosphoethanolamine → H+ + Glycerol-3-phosphate + Aminoethanol in the cytosol. sn-Glycero-3-phosphoethanolamine glycerophosphohydrolase (EC 3.1.4.2, 3.1.4.46), encoded by THEIN_RS03415. KEGG R01470.